Phospholipid Biosynthesis CL(12:0/15:0/12:0/15:0) (SMP0564370)

Organism: Bacteroides graminisolvens DSM 19988 = JCM 15093
Category: Metabolite Pathway / Metabolic
Propagated by homology from SMP0001784

Description:
Phospholipids are membrane components in E. coli. The major phospholipids of E. coli are phosphatidylethanolamine, phosphatidylglycerol, and cardiolipin. All phospholipids contain sn-glycerol-3-phosphate esterified with fatty acids at the sn-1 and sn-2 positions. The reaction starts from a glycerone phosphate (dihydroxyacetone phosphate) produced in glycolysis. The glycerone phosphate is transformed into an sn-glycerol 3-phosphate (glycerol 3 phosphate) by NADPH-driven glycerol-3-phosphate dehydrogenase. sn-Glycerol 3-phosphate is transformed to a 1-acyl-sn-glycerol 3-phosphate (lysophosphatidic acid). This can be achieved by an sn-glycerol-3-phosphate acyltransferase that interacts either with a long-chain acyl-CoA or with an acyl-[acp]. The 1-acyl-sn-glycerol 3-phosphate is transformed into a 1,2-diacyl-sn-glycerol 3-phosphate (phosphatidic acid) through a 1-acylglycerol-3-phosphate O-acyltransferase. This compound is then converted into a CPD-diacylglycerol through a CTP phosphatidate cytididyltransferase. CPD-diacylglycerol can be transformed either into an L-1-phosphatidylserine or an L-1-phosphatidylglycerol-phosphate through a phosphatidylserine synthase or a phosphatidylglycerophosphate synthase, respectively. The L-1-phosphatidylserine transforms into L-1-phosphatidylethanolamine through a phosphatidylserine decarboxylase. On the other hand, L-1-phosphatidylglycerol-phosphate gets transformed into an L-1-phosphatidyl-glycerol through a phosphatidylglycerophosphatase. These 2 products combine to produce a cardiolipin and an ethanolamine. The L-1 phosphatidyl-glycerol can also interact with cardiolipin synthase resulting in a glycerol and a cardiolipin.